One subsystem of KBase model GCF_000218545.1, a genome-scale metabolic model of Cellulomonas gilvus ATCC 13127: 11 reactions and 18 genes.
The model file names no subsystems; reactions are grouped by the subsystem or pathway that their identifiers have in BiGG, VMH, KEGG or MetaCyc, so a group may be only a fragment of its pathway.

1. ATP:alpha-D-glucose-1-phosphate adenylyltransferase, EC 2.7.7.27
   ATP + Glucose-1-phosphate <-> PPi + ADPglucose  (cytosol)
   Genes: CELGI_RS09575

2. cellobiose glucohydrolase, EC 3.2.1.21
   H2O + CELB -> 2 beta-D-Glucose  (cytosol)
   Genes: (CELGI_RS03230 and CELGI_RS12080 and CELGI_RS12350 and CELGI_RS08440 and CELGI_RS12390 and CELGI_RS01540) or CELGI_RS03570

3. Trehalose-6-phosphate phosphohydrolase, EC 3.1.3.12
   H2O + Trehalose 6-phosphate -> Phosphate + TRHL  (cytosol)
   Genes: CELGI_RS02065

4. Maltose alpha-D-glucosylmutase, EC 5.4.99.16
   Maltose <-> TRHL  (cytosol)
   Genes: CELGI_RS11570 and CELGI_RS12220

5. Maltodextrin glucosidase (maltotriose), EC 2.4.1.8, 3.2.1.20
   H2O + Amylotriose <-> D-Glucose + Maltose  (cytosol)
   Genes: CELGI_RS12050

6. Amylomaltase (maltotetraose), EC 2.4.1.25, 2.4.1.8, 3.2.1.20
   Maltose + Maltotetraose <-> D-Glucose + Maltopentaose  (cytosol)
   Genes: CELGI_RS11105

7. Amylomaltase (maltopentaose), EC 2.4.1.25, 2.4.1.8, 3.2.1.20
   Maltose + Maltopentaose <-> D-Glucose + Maltohexaose  (cytosol)
   Genes: CELGI_RS11105

8. Amylomaltase (maltotriose), EC 2.4.1.25, 2.4.1.8, 3.2.1.20
   Maltose + Amylotriose <-> D-Glucose + Maltotetraose  (cytosol)
   Genes: CELGI_RS11105

9. maltose glucohydrolase, EC 3.2.1.20
   H2O + Maltose -> 2 D-Glucose  (cytosol)
   Genes: CELGI_RS12050 or (CELGI_RS05305 and CELGI_RS06420) or (CELGI_RS06445 and CELGI_RS04760)

10. Sucrose 6-phosphate fructohydrolase, EC 3.2.1.26
   H2O + 6-Phosphosucrose <-> D-glucose-6-phosphate + D-Fructose  (cytosol)
   Genes: CELGI_RS11475

11. cellobiose glucohydrolase, EC 3.2.1.21, 3.2.1.74
   H2O + CELB -> 2 D-Glucose  (cytosol)
   Genes: CELGI_RS03230 and CELGI_RS12080 and CELGI_RS12350 and CELGI_RS08440 and CELGI_RS12390 and CELGI_RS01540

Subsystem: Starch and sucrose metabolism